Lactobacillus rhamnosus strain RI-004 (Tjmoutinho/Lactobacillus): Riboflavin metabolism
Organism: Lacticaseibacillus rhamnosus
3 reactions and 2 genes.
The model file names no subsystems; reactions are grouped by the subsystem or pathway that their identifiers have in BiGG, VMH, KEGG or MetaCyc, so a group may be only a fragment of its pathway.

reaction | equation | compartment | EC | gene rule | PMID
ATP:riboflavin 5'-phosphotransferase | ATP + Riboflavin <-> ADP + FMN + H+ | cytosol | 2.7.1.26 | 47715_._244_._peg_._2347 and 47715_._244_._peg_._2347 | -
ATP:FMN adenylyltransferase | ATP + FMN -> PPi + FAD | cytosol | 2.7.7.2 | 47715_._244_._peg_._2347 and 47715_._244_._peg_._2347 | -
2,5-Diamino-6-hydroxy-4-(5-phosphoribosylamino)-pyrimidine 2-aminohydrolase | H2O + H+ + 2,5-Diamino-6-(5'-phosphoribosylamino)-4-pyrimidineone -> NH3 + 5-Amino-6--5-phosphoribosylaminouracil | cytosol | 3.5.4.26 | 47715_._244_._peg_._2009 | -

Genes: 47715_._244_._peg_._2347, 47715_._244_._peg_._2009